Valine, leucine, and isoleucine metabolism in Roseburia nov ERR171282
Subsystem of AGORA2 Roseburia nov ERR171282, a genome-scale metabolic model of Roseburia nov ERR171282, version 2.01. It holds 23 reactions and 17 genes.

- (R)-2,3-Dihydroxy-3-methylpentanoate + Nicotinamide adenine dinucleotide phosphate ⇌ (R)-3-Hydroxy-3-methyl-2-oxopentanoate + proton + Nicotinamide adenine dinucleotide phosphate - reduced in the cytosol. (R)-2,3-Dihydroxy-3-methylpentanoate:NADP+ oxidoreductase (EC 1.1.1.86), encoded by ERR171282.contigs.RAST.CDS.2707.
- (S)-2-Aceto-2-hydroxybutanoate ⇌ (R)-3-Hydroxy-3-methyl-2-oxopentanoate in the cytosol. (S)-2-Aceto-2-hydroxybutanoate isomerase (EC 1.1.1.86, 5.4.99.3), encoded by ERR171282.contigs.RAST.CDS.2707.
- 2 isobutyryl-CoA(4-) + O2 → 2 2-Methylprop-2-enoyl-CoA + 2 Water in the cytosol. acyl-CoA dehydrogenase (Isobutiryl-CoA) (EC 1.3.8.1), encoded by ERR171282.contigs.RAST.CDS.1691.
- (R)-2,3-Dihydroxy-3-methylbutanoate → 3-methyl-2-oxobutanoate + Water in the cytosol. dihydroxy-acid dehydratase (2,3-dihydroxy-3-methylbutanoate) (EC 4.2.1.9), encoded by ERR171282.contigs.RAST.CDS.1757.
- 3-Carboxy-3-hydroxy-4-methylpentanoate + Coenzyme A + proton ⇌ 3-methyl-2-oxobutanoate + Acetyl-CoA + Water in the cytosol. 3-methyl-2-oxobutanoate synthase (EC 2.3.3.13, 4.1.3.12), encoded by ERR171282.contigs.RAST.CDS.1352 or ERR171282.contigs.RAST.CDS.2510 or ERR171282.contigs.RAST.CDS.85 or ERR171282.contigs.RAST.CDS.52.
- 2-Oxoglutarate + L-valine ⇌ 3-methyl-2-oxobutanoate + L-glutamate in the cytosol. Valine Transaminase (EC 2.6.1.42, 2.6.1.6), encoded by ERR171282.contigs.RAST.CDS.280.
- 2-Oxoglutarate + L-isoleucine ⇌ 3-methyl-2-oxopentanoate + L-glutamate in the cytosol. Isoleucine Transaminase (EC 2.6.1.42), encoded by ERR171282.contigs.RAST.CDS.280.
- 3-methyl-2-oxopentanoate + Coenzyme A + Nicotinamide adenine dinucleotide → 2-methylbutanoyl-CoA(4-) + Carbon dioxide + Nicotinamide adenine dinucleotide - reduced in the cytosol. 2-oxoisovalerate dehydrogenase (acylating; 3-methyl-2-oxopentanoate) (EC 1.2.1.25), no gene assigned.
- 2 2-methylbutanoyl-CoA(4-) + O2 → 2 2-methylcrotonoyl-CoA(4-) + 2 Water in the cytosol. (S)-2-methylbutanoyl-CoA:oxygen 2,3-oxidoreductase (EC 1.3.8.1), encoded by ERR171282.contigs.RAST.CDS.1691.
- 2-Oxoglutarate + L-leucine ⇌ 4-methyl-2-oxopentanoate + L-glutamate in the cytosol. Leucine Transaminase (EC 2.6.1.42, 2.6.1.6, 2.6.1.67), encoded by ERR171282.contigs.RAST.CDS.280.
- 4-methyl-2-oxopentanoate + Coenzyme A + Nicotinamide adenine dinucleotide ⇌ Carbon dioxide + Isovaleryl-CoA + Nicotinamide adenine dinucleotide - reduced in the cytosol. 2-oxoisovalerate dehydrogenase (acylating; 4-methyl-2-oxopentaoate) (EC 1.2.1.25), no gene assigned.
- (R)-2,3-Dihydroxy-3-methylpentanoate → 3-methyl-2-oxopentanoate + Water in the cytosol. Dihydroxy-acid dehydratase (2,3-dihydroxy-3-methylpentanoate) (EC 4.2.1.9), encoded by ERR171282.contigs.RAST.CDS.1757.
- 3-hydroxy-2-methylpropanoate + Nicotinamide adenine dinucleotide → 2-methyl-3-oxopropanoate + proton + Nicotinamide adenine dinucleotide - reduced in the cytosol. 3 hydroxyisobutyrate dehydrogenase (EC 1.1.1.31), encoded by ERR171282.contigs.RAST.CDS.1690.
- 3-Carboxy-2-hydroxy-4-methylpentanoate + Nicotinamide adenine dinucleotide ⇌ 3-Carboxy-4-methyl-2-oxopentanoate + proton + Nicotinamide adenine dinucleotide - reduced in the cytosol. 3-isopropylmalate dehydrogenase (EC 1.1.1.85), encoded by ERR171282.contigs.RAST.CDS.1756.
- 3-Carboxy-2-hydroxy-4-methylpentanoate ⇌ 2-Isopropylmaleate + Water in the cytosol. 3-isopropylmalate dehydratase (EC 4.2.1.33), encoded by ERR171282.contigs.RAST.CDS.2704 or ERR171282.contigs.RAST.CDS.2705 or (ERR171282.contigs.RAST.CDS.2704 and ERR171282.contigs.RAST.CDS.2705).
- 2-Isopropylmaleate + Water ⇌ 3-Carboxy-3-hydroxy-4-methylpentanoate in the cytosol. 2-isopropylmalate hydratase (EC 4.2.1.33), encoded by ERR171282.contigs.RAST.CDS.2704 or ERR171282.contigs.RAST.CDS.2705 or (ERR171282.contigs.RAST.CDS.2705 and ERR171282.contigs.RAST.CDS.2704).
- (R)-2,3-Dihydroxy-3-methylbutanoate + Nicotinamide adenine dinucleotide phosphate ⇌ (S)-2-Acetolactate + proton + Nicotinamide adenine dinucleotide phosphate - reduced in the cytosol. ketol-acid reductoisomerase (2,3-dihydroxy-3-methylbutanoate) (EC 1.1.1.86), encoded by ERR171282.contigs.RAST.CDS.2707.
- (S)-2-Acetolactate + Thiamine diphosphate ⇌ Hydroxy ethyl Thiamin diphosphate + Pyruvate in the cytosol. 2-Acetolactate pyruvate-lyase (carboxylating) (EC 2.2.1.6), encoded by (ERR171282.contigs.RAST.CDS.277 or ERR171282.contigs.RAST.CDS.2708) and (ERR171282.contigs.RAST.CDS.1758 or ERR171282.contigs.RAST.CDS.276).
- 2-Oxobutanoate + Hydroxy ethyl Thiamin diphosphate ⇌ (S)-2-Aceto-2-hydroxybutanoate + Thiamine diphosphate in the cytosol. (S)-2-Aceto-2-hydroxybutanoate pyruvate-lyase (carboxylating) (EC 2.2.1.6), encoded by (ERR171282.contigs.RAST.CDS.276 or ERR171282.contigs.RAST.CDS.1758) and (ERR171282.contigs.RAST.CDS.277 or ERR171282.contigs.RAST.CDS.2708).
- proton + Pyruvate + Thiamine diphosphate → Carbon dioxide + Hydroxy ethyl Thiamin diphosphate in the cytosol. pyruvatethiamin diphosphate acetaldehydetransferase (EC 2.2.1.6), encoded by (ERR171282.contigs.RAST.CDS.277 or ERR171282.contigs.RAST.CDS.2708) and (ERR171282.contigs.RAST.CDS.1758 or ERR171282.contigs.RAST.CDS.276).
- (S)-2-Acetolactate ⇌ 2-Oxo-3-hydroxyisovalerate in the cytosol. (S)-2-Acetolactate isomerase (EC 5.4.99.3, 1.1.1.86), encoded by ERR171282.contigs.RAST.CDS.2707.
- (R)-2,3-Dihydroxy-3-methylbutanoate + Nicotinamide adenine dinucleotide phosphate ⇌ 2-Oxo-3-hydroxyisovalerate + proton + Nicotinamide adenine dinucleotide phosphate - reduced in the cytosol. ketol-acid reductoisomerase (2,3-dihydroxy-3-methylbutanoate) (EC 1.1.1.86), encoded by ERR171282.contigs.RAST.CDS.2707.
- 2-methylacetoacetyl-CoA(4-) + Coenzyme A → Acetyl-CoA + Propanoyl-CoA in the cytosol. 2-Methylacetyl-CoA thiolase (EC 2.3.1.16), encoded by ERR171282.contigs.RAST.CDS.1689.

Genes: ERR171282.contigs.RAST.CDS.2707, ERR171282.contigs.RAST.CDS.1352, ERR171282.contigs.RAST.CDS.2510, ERR171282.contigs.RAST.CDS.85, ERR171282.contigs.RAST.CDS.52, ERR171282.contigs.RAST.CDS.276, ERR171282.contigs.RAST.CDS.1758, ERR171282.contigs.RAST.CDS.277, ERR171282.contigs.RAST.CDS.2708, ERR171282.contigs.RAST.CDS.1691, ERR171282.contigs.RAST.CDS.1757, ERR171282.contigs.RAST.CDS.1690, ERR171282.contigs.RAST.CDS.280, ERR171282.contigs.RAST.CDS.1756, ERR171282.contigs.RAST.CDS.2704, ERR171282.contigs.RAST.CDS.2705, ERR171282.contigs.RAST.CDS.1689